pyruvate fermentation to acetone in an organism or community that the file does not name
Subsystem of GCA_030296915.1 (dienerlab/2026_strain_course), a genome-scale metabolic model of an organism or community that the file does not name. It holds 25 reactions and 5 genes.

- CoA + 3-Oxoadipyl-CoA => Acetyl-CoA + Succinyl-CoA in the cytosol. Succinyl-CoA:acetyl-CoA C-acyltransferase (EC 2.3.1.16, 2.3.1.9), encoded by AP028031_1_1643.
- 2 Acetyl-CoA <=> CoA + Acetoacetyl-CoA in the cytosol. Acetyl-CoA:acetyl-CoA C-acetyltransferase (EC 2.3.1.16, 2.3.1.9), encoded by AP028031_1_1643.
- Acetate + Acetoacetyl-CoA <=> Acetyl-CoA + Acetoacetate in the cytosol. Acetoacetyl-CoA:acetate CoA-transferase (EC 2.8.3.1, 2.8.3.8), encoded by AP028031_1_1281 and AP028031_1_1282.
- Acetyl-CoA + Propionyl-CoA <=> CoA + 2-Methylacetoacetyl-CoA in the cytosol. acetyl-CoA:propanoyl-CoA 2-C-acetyltransferase (EC 2.3.1.16, 2.3.1.9), encoded by AP028031_1_1643.
- Acetyl-CoA + Butyryl-CoA <=> CoA + 3-Oxohexanoyl-CoA in the cytosol. butanoyl-CoA:acetyl-CoA C-butanoyltransferase (EC 2.3.1.16, 2.3.1.9), encoded by AP028031_1_1643.
- Acetyl-CoA + Octanoyl-CoA <=> CoA + 3-Oxodecanoyl-CoA in the cytosol. Octanoyl-CoA:acetyl-CoA C-acyltransferase (EC 2.3.1.16, 2.3.1.9), encoded by AP028031_1_1643.
- Acetyl-CoA + Myristoyl-CoA <=> CoA + 3-Oxopalmitoyl-CoA in the cytosol. myristoyl-CoA:acetylCoA C-myristoyltransferase (EC 2.3.1.16, 2.3.1.9), encoded by AP028031_1_1643.
- Acetyl-CoA + Decanoyl-CoA <=> CoA + 3-Oxododecanoyl-CoA in the cytosol. Decanoyl-CoA:acetyl-CoA C-acyltransferase (EC 2.3.1.16, 2.3.1.9), encoded by AP028031_1_1643.
- Acetyl-CoA + Hexanoyl-CoA <=> CoA + 3-Oxooctanoyl-CoA in the cytosol. Hexanoyl-CoA:acetyl-CoA C-acyltransferase (EC 2.3.1.16, 2.3.1.9), encoded by AP028031_1_1643.
- CoA + Benzoyl acetyl-CoA <=> H+ + Acetyl-CoA + Benzoyl-CoA in the cytosol. rxn03796 (EC 2.3.1.16, 2.3.1.9), encoded by AP028031_1_1643.
- Acetyl-CoA + Acyl-CoA <=> CoA + 3-Oxoacyl-CoA in the cytosol. Acyl-CoA:acetyl-CoA C-acyltransferase (EC 2.3.1.16, 2.3.1.9), encoded by AP028031_1_1643.
- H+ + CO2 + Acetyl-CoA + 2 Reducedferredoxin <=> Pyruvate + CoA + 2 Oxidizedferredoxin in the cytosol. pyruvate ferredoxin oxidoreductase (EC 1.2.7.1), encoded by AP028031_1_1271 and AP028031_1_1272.
- 2 H+ + Pyruvate + CoA + FMN => CO2 + Acetyl-CoA + FMNH2 in the cytosol. PDH2 (EC 1.2.7.1), encoded by AP028031_1_1271 and AP028031_1_1272.
- Acetyl-CoA + Lauroyl-CoA <=> CoA + 3-Oxotetradecanoyl-CoA in the cytosol. Lauroyl-CoA:acetyl-CoA C-acyltransferase (EC 2.3.1.16, 2.3.1.9), encoded by AP028031_1_1643.
- Acetyl-CoA + OPC6-CoA <=> CoA + 3-Oxo-OPC8-CoA in the cytosol. rxn07681 (EC 2.3.1.16, 2.3.1.9), encoded by AP028031_1_1643.
- Acetyl-CoA + OPC4-CoA <=> CoA + 3-Oxo-OPC6-CoA in the cytosol. rxn07685 (EC 2.3.1.16, 2.3.1.9), encoded by AP028031_1_1643.
- Acetyl-CoA + (+)-7-Isojasmonic acid CoA <=> CoA + 3-Oxo-OPC4-CoA in the cytosol. rxn07689 (EC 2.3.1.16, 2.3.1.9), encoded by AP028031_1_1643.
- Acetyl-CoA + (4Z,7Z,10Z,13Z,16Z,19Z)-Docosahexaenoyl-CoA <=> CoA + (6Z,9Z,12Z,15Z,18Z,21Z)-3-Oxotetracosahexa-6,9,12,15,18,21-enoyl-CoA in the cytosol. rxn07727 (EC 2.3.1.16, 2.3.1.9), encoded by AP028031_1_1643.
- Acetyl-CoA + (4Z,7Z,10Z,13Z,16Z)-Docosapentaenoyl-CoA <=> CoA + (6Z,9Z,12Z,15Z,18Z)-3-Oxotetracosapenta-6,9,12,15,18-enoyl-CoA in the cytosol. rxn07743 (EC 2.3.1.16, 2.3.1.9), encoded by AP028031_1_1643.
- CoA + 7-Methyl-3-oxo-6-octenoyl-CoA <=> Acetyl-CoA + 5-Methylhex-4-enoyl-CoA in the cytosol. 7-methyl-3-oxo-6-octenoyl-CoA:acetyl-CoA C-acyltransferase (EC 2.3.1.16, 2.3.1.9), encoded by AP028031_1_1643.
- CoA + 5-Methyl-3-oxo-4-hexenoyl-CoA <=> H+ + Acetyl-CoA + Dimethylacryloyl-CoA in the cytosol. 3-methylcrotonyl-CoA:acetyl-CoA C-acyltransferase (EC 2.3.1.16, 2.3.1.9), encoded by AP028031_1_1643.
- CoA + 2-Oxobutyrate + 2 Oxidizedferredoxin => H+ + CO2 + Propionyl-CoA + 2 Reducedferredoxin in the cytosol. 2-oxobutanoate:ferredoxin 2-oxidoreductase (CoA-propionylating) (EC 1.2.7.1), encoded by AP028031_1_1272.
- Butyryl-CoA + Acetoacetate <=> Acetoacetyl-CoA + Butyrate in the cytosol. Butanoyl-CoA:acetoacetate CoA-transferase (EC 2.8.3.9), encoded by AP028031_1_1281 and AP028031_1_1282.
- CoA + 3alpha,7alpha-Dihydroxy-5beta-24-oxocholestanoyl-CoA => Propionyl-CoA + Chenodeoxyglycocholoyl-CoA in the cytosol. acetyl-CoA C-acyltransferase, putative / 3-ketoacyl-CoA thiolase, putative (EC 2.3.1.16, 2.3.1.9), encoded by AP028031_1_1643.
- CoA + 3-Oxostearoyl-CoA => H+ + Acetyl-CoA + Palmitoyl-CoA in the cytosol. 3-ketoacyl-CoA thiolase (EC 2.3.1.16, 2.3.1.9), encoded by AP028031_1_1643.